Transport in Escherichia coli str. K-12 substr. MG1655 (part 46 of 50)
Subsystem of results_no_weight_file (opencobra/cobratoolbox), a genome-scale metabolic model of Escherichia coli str. K-12 substr. MG1655. It holds 14343 reactions.
The model file names no subsystems; reactions are grouped by the subsystem or pathway that their identifiers have in BiGG, VMH, KEGG or MetaCyc, so a group may be only a fragment of its pathway.

- (S)-Dihydroorotate [periplasm] <-> (S)-Dihydroorotate [cytosol]. Transport of-dhor-S ([c] to[p]), no gene assigned.
- Dihydroneopterin monophosphate [extracellular space] <-> Dihydroneopterin monophosphate [cytosol]. Transport of-dhpmp ([c] to[e]), no gene assigned.
- Dihydroneopterin monophosphate [periplasm] <-> Dihydroneopterin monophosphate [cytosol]. Transport of-dhpmp ([c] to[p]), no gene assigned.
- 3-(2,3-Dihydroxyphenyl)propanoate [extracellular space] <-> 3-(2,3-Dihydroxyphenyl)propanoate [cytosol]. Transport of-dhpppn ([c] to[e]), no gene assigned.
- 3-(2,3-Dihydroxyphenyl)propanoate [periplasm] <-> 3-(2,3-Dihydroxyphenyl)propanoate [cytosol]. Transport of-dhpppn ([c] to[p]), no gene assigned.
- dhpt [extracellular space] <-> dhpt [cytosol]. Transport of-dhpt ([c] to[e]), no gene assigned.
- dhpt [periplasm] <-> dhpt [cytosol]. Transport of-dhpt ([c] to[p]), no gene assigned.
- 4,5-dihydroxy-2,3-pentanedione [extracellular space] <-> 4,5-dihydroxy-2,3-pentanedione [cytosol]. Transport of-dhptd ([c] to[e]), no gene assigned.
- 4,5-dihydroxy-2,3-pentanedione [periplasm] <-> 4,5-dihydroxy-2,3-pentanedione [cytosol]. Transport of-dhptd ([c] to[p]), no gene assigned.
- 6,7-Dihydropteridine [extracellular space] <-> 6,7-Dihydropteridine [cytosol]. Transport of-dhptdn ([c] to[e]), no gene assigned.
- 6,7-Dihydropteridine [periplasm] <-> 6,7-Dihydropteridine [cytosol]. Transport of-dhptdn ([c] to[p]), no gene assigned.
- didp [extracellular space] <-> didp [cytosol]. Transport of-didp ([c] to[e]), no gene assigned.
- didp [periplasm] <-> didp [cytosol]. Transport of-didp ([c] to[p]), no gene assigned.
- Digalactosylceramidesulfate [extracellular space] <-> Digalactosylceramidesulfate [cytosol]. Transport of-digalsgalside_hs ([c] to[e]), no gene assigned.
- Digalactosylceramidesulfate [periplasm] <-> Digalactosylceramidesulfate [cytosol]. Transport of-digalsgalside_hs ([c] to[p]), no gene assigned.
- Digalactosylceramide [extracellular space] <-> Digalactosylceramide [cytosol]. Transport of-digalside_hs ([c] to[e]), no gene assigned.
- Digalactosylceramide [periplasm] <-> Digalactosylceramide [cytosol]. Transport of-digalside_hs ([c] to[p]), no gene assigned.
- DIMP C10H12N4O7P [extracellular space] <-> DIMP C10H12N4O7P [cytosol]. Transport of-dimp ([c] to[e]), no gene assigned.
- DIMP C10H12N4O7P [periplasm] <-> DIMP C10H12N4O7P [cytosol]. Transport of-dimp ([c] to[p]), no gene assigned.
- din [extracellular space] <-> din [cytosol]. Transport of-din ([c] to[e]), no gene assigned.
- din [periplasm] <-> din [cytosol]. Transport of-din ([c] to[p]), no gene assigned.
- DITP(4-) [extracellular space] <-> DITP(4-) [cytosol]. Transport of-ditp ([c] to[e]), no gene assigned.
- DITP(4-) [periplasm] <-> DITP(4-) [cytosol]. Transport of-ditp ([c] to[p]), no gene assigned.
- Dihomo-gamma-linolenic acid (n-6) [extracellular space] <-> Dihomo-gamma-linolenic acid (n-6) [cytosol]. Transport of-dlnlcg ([c] to[e]), no gene assigned.
- Dihomo-gamma-linolenic acid (n-6) [periplasm] <-> Dihomo-gamma-linolenic acid (n-6) [cytosol]. Transport of-dlnlcg ([c] to[p]), no gene assigned.
- Dihomo-gamma-linolenyl coenzyme A [extracellular space] <-> Dihomo-gamma-linolenyl coenzyme A [cytosol]. Transport of-dlnlcgcoa ([c] to[e]), no gene assigned.
- Dihomo-gamma-linolenyl coenzyme A [periplasm] <-> Dihomo-gamma-linolenyl coenzyme A [cytosol]. Transport of-dlnlcgcoa ([c] to[p]), no gene assigned.
- 5,6-Dimethylbenzimidazole [extracellular space] <-> 5,6-Dimethylbenzimidazole [cytosol]. Transport of-dmbzid ([c] to[e]), no gene assigned.
- 5,6-Dimethylbenzimidazole [periplasm] <-> 5,6-Dimethylbenzimidazole [cytosol]. Transport of-dmbzid ([c] to[p]), no gene assigned.
- N,N-Dimethylglycine [extracellular space] <-> N,N-Dimethylglycine [cytosol]. Transport of-dmgly ([c] to[e]), no gene assigned.
- N,N-Dimethylglycine [periplasm] <-> N,N-Dimethylglycine [cytosol]. Transport of-dmgly ([c] to[p]), no gene assigned.
- dmlz [extracellular space] <-> dmlz [cytosol]. Transport of-dmlz ([c] to[e]), no gene assigned.
- dmlz [periplasm] <-> dmlz [cytosol]. Transport of-dmlz ([c] to[p]), no gene assigned.
- dmpp [extracellular space] <-> dmpp [cytosol]. Transport of-dmpp ([c] to[e]), no gene assigned.
- dmpp [periplasm] <-> dmpp [cytosol]. Transport of-dmpp ([c] to[p]), no gene assigned.
- dms [extracellular space] <-> dms [cytosol]. Transport of-dms ([c] to[e]), no gene assigned.
- dms [periplasm] <-> dms [cytosol]. Transport of-dms ([c] to[p]), no gene assigned.
- dmso [extracellular space] <-> dmso [cytosol]. Transport of-dmso ([c] to[e]), no gene assigned.
- dmso [periplasm] <-> dmso [cytosol]. Transport of-dmso ([c] to[p]), no gene assigned.
- DNA 5-methylcytosine [extracellular space] <-> DNA 5-methylcytosine [cytosol]. Transport of-dna5mtc ([c] to[e]), no gene assigned.
- DNA 5-methylcytosine [periplasm] <-> DNA 5-methylcytosine [cytosol]. Transport of-dna5mtc ([c] to[p]), no gene assigned.
- dnad [extracellular space] <-> dnad [cytosol]. Transport of-dnad ([c] to[e]), no gene assigned.
- dnad [periplasm] <-> dnad [cytosol]. Transport of-dnad ([c] to[p]), no gene assigned.
- Dolichol diphosphate, human liver homolog [extracellular space] <-> Dolichol diphosphate, human liver homolog [cytosol]. Transport of-doldp_L ([c] to[e]), no gene assigned.
- Dolichol diphosphate, human liver homolog [periplasm] <-> Dolichol diphosphate, human liver homolog [cytosol]. Transport of-doldp_L ([c] to[p]), no gene assigned.
- Dolichyl beta-D-glucosyl phosphate, human liver homolog [extracellular space] <-> Dolichyl beta-D-glucosyl phosphate, human liver homolog [cytosol]. Transport of-dolglcp_L ([c] to[e]), no gene assigned.
- Dolichyl beta-D-glucosyl phosphate, human liver homolog [periplasm] <-> Dolichyl beta-D-glucosyl phosphate, human liver homolog [cytosol]. Transport of-dolglcp_L ([c] to[p]), no gene assigned.
- Dolichyl phosphate D-mannose, human liver homolog [extracellular space] <-> Dolichyl phosphate D-mannose, human liver homolog [cytosol]. Transport of-dolmanp_L ([c] to[e]), no gene assigned.
- Dolichyl phosphate D-mannose, human liver homolog [periplasm] <-> Dolichyl phosphate D-mannose, human liver homolog [cytosol]. Transport of-dolmanp_L ([c] to[p]), no gene assigned.
- dopa [extracellular space] <-> dopa [cytosol]. Transport of-dopa ([c] to[e]), no gene assigned.
- dopa [periplasm] <-> dopa [cytosol]. Transport of-dopa ([c] to[p]), no gene assigned.
- L-dopaquinone [extracellular space] <-> L-dopaquinone [cytosol]. Transport of-dopaqn ([c] to[e]), no gene assigned.
- L-dopaquinone [periplasm] <-> L-dopaquinone [cytosol]. Transport of-dopaqn ([c] to[p]), no gene assigned.
- Doxorubicin [extracellular space] <-> Doxorubicin [cytosol]. Transport of-doxrbcn ([c] to[e]), no gene assigned.
- Doxorubicin [periplasm] <-> Doxorubicin [cytosol]. Transport of-doxrbcn ([c] to[p]), no gene assigned.
- Dephospho-CoA [extracellular space] <-> Dephospho-CoA [cytosol]. Transport of-dpcoa ([c] to[e]), no gene assigned.
- Dephospho-CoA [periplasm] <-> Dephospho-CoA [cytosol]. Transport of-dpcoa ([c] to[p]), no gene assigned.
- drib [extracellular space] <-> drib [cytosol]. Transport of-drib ([c] to[e]), no gene assigned.
- drib [periplasm] <-> drib [cytosol]. Transport of-drib ([c] to[p]), no gene assigned.
- dscl [extracellular space] <-> dscl [cytosol]. Transport of-dscl ([c] to[e]), no gene assigned.
- dscl [periplasm] <-> dscl [cytosol]. Transport of-dscl ([c] to[p]), no gene assigned.
- Desmosterol; 3beta-cholesta-5,24-dien-3-ol [extracellular space] <-> Desmosterol; 3beta-cholesta-5,24-dien-3-ol [cytosol]. Transport of-dsmsterol ([c] to[e]), no gene assigned.
- Desmosterol; 3beta-cholesta-5,24-dien-3-ol [periplasm] <-> Desmosterol; 3beta-cholesta-5,24-dien-3-ol [cytosol]. Transport of-dsmsterol ([c] to[p]), no gene assigned.
- dtbt [extracellular space] <-> dtbt [cytosol]. Transport of-dtbt ([c] to[e]), no gene assigned.
- dtbt [periplasm] <-> dtbt [cytosol]. Transport of-dtbt ([c] to[p]), no gene assigned.
- DTDP C10H13N2O11P2 [extracellular space] <-> DTDP C10H13N2O11P2 [cytosol]. Transport of-dtdp ([c] to[e]), no gene assigned.
- DTDP C10H13N2O11P2 [periplasm] <-> DTDP C10H13N2O11P2 [cytosol]. Transport of-dtdp ([c] to[p]), no gene assigned.
- DTDP-4-acetamido-4,6-dideoxy-D-galactose [extracellular space] <-> DTDP-4-acetamido-4,6-dideoxy-D-galactose [cytosol]. Transport of-dtdp4aaddg ([c] to[e]), no gene assigned.
- DTDP-4-amino-4,6-dideoxy-D-galactose [extracellular space] <-> DTDP-4-amino-4,6-dideoxy-D-galactose [cytosol]. Transport of-dtdp4addg ([c] to[e]), no gene assigned.
- DTDP-4-amino-4,6-dideoxy-D-galactose [periplasm] <-> DTDP-4-amino-4,6-dideoxy-D-galactose [cytosol]. Transport of-dtdp4addg ([c] to[p]), no gene assigned.
- DTDP-4-dehydro-6-deoxy-D-glucose [extracellular space] <-> DTDP-4-dehydro-6-deoxy-D-glucose [cytosol]. Transport of-dtdp4d6dg ([c] to[e]), no gene assigned.
- DTDP-4-dehydro-6-deoxy-L-mannose [extracellular space] <-> DTDP-4-dehydro-6-deoxy-L-mannose [cytosol]. Transport of-dtdp4d6dm ([c] to[e]), no gene assigned.
- DTDP-4-dehydro-6-deoxy-L-mannose [periplasm] <-> DTDP-4-dehydro-6-deoxy-L-mannose [cytosol]. Transport of-dtdp4d6dm ([c] to[p]), no gene assigned.
- DTDPglucose [extracellular space] <-> DTDPglucose [cytosol]. Transport of-dtdpglu ([c] to[e]), no gene assigned.
- DTDPglucose [periplasm] <-> DTDPglucose [cytosol]. Transport of-dtdpglu ([c] to[p]), no gene assigned.
- DTDP-L-rhamnose [extracellular space] <-> DTDP-L-rhamnose [cytosol]. Transport of-dtdprmn ([c] to[e]), no gene assigned.
- DTDP-L-rhamnose [periplasm] <-> DTDP-L-rhamnose [cytosol]. Transport of-dtdprmn ([c] to[p]), no gene assigned.
- DTMP C10H13N2O8P [extracellular space] <-> DTMP C10H13N2O8P [cytosol]. Transport of-dtmp ([c] to[e]), no gene assigned.
- DTMP C10H13N2O8P [periplasm] <-> DTMP C10H13N2O8P [cytosol]. Transport of-dtmp ([c] to[p]), no gene assigned.
- dtt [extracellular space] <-> dtt [cytosol]. Transport of-dtt ([c] to[e]), no gene assigned.
- dtt [periplasm] <-> dtt [cytosol]. Transport of-dtt ([c] to[p]), no gene assigned.
- Oxidized dithiothreitol [extracellular space] <-> Oxidized dithiothreitol [cytosol]. Transport of-dttOX ([c] to[e]), no gene assigned.
- Oxidized dithiothreitol [periplasm] <-> Oxidized dithiothreitol [cytosol]. Transport of-dttOX ([c] to[p]), no gene assigned.
- DTTP C10H13N2O14P3 [extracellular space] <-> DTTP C10H13N2O14P3 [cytosol]. Transport of-dttp ([c] to[e]), no gene assigned.
- DTTP C10H13N2O14P3 [periplasm] <-> DTTP C10H13N2O14P3 [cytosol]. Transport of-dttp ([c] to[p]), no gene assigned.
- DUDP C9H11N2O11P2 [extracellular space] <-> DUDP C9H11N2O11P2 [cytosol]. Transport of-dudp ([c] to[e]), no gene assigned.
- DUDP C9H11N2O11P2 [periplasm] <-> DUDP C9H11N2O11P2 [cytosol]. Transport of-dudp ([c] to[p]), no gene assigned.
- DUMP C9H11N2O8P [extracellular space] <-> DUMP C9H11N2O8P [cytosol]. Transport of-dump ([c] to[e]), no gene assigned.
- DUMP C9H11N2O8P [periplasm] <-> DUMP C9H11N2O8P [cytosol]. Transport of-dump ([c] to[p]), no gene assigned.
- duri [extracellular space] <-> duri [cytosol]. Transport of-duri ([c] to[e]), no gene assigned.
- duri [periplasm] <-> duri [cytosol]. Transport of-duri ([c] to[p]), no gene assigned.
- DUTP C9H11N2O14P3 [extracellular space] <-> DUTP C9H11N2O14P3 [cytosol]. Transport of-dutp ([c] to[e]), no gene assigned.
- DUTP C9H11N2O14P3 [periplasm] <-> DUTP C9H11N2O14P3 [cytosol]. Transport of-dutp ([c] to[p]), no gene assigned.
- dxyl [extracellular space] <-> dxyl [cytosol]. Transport of-dxyl ([c] to[e]), no gene assigned.
- dxyl [periplasm] <-> dxyl [cytosol]. Transport of-dxyl ([c] to[p]), no gene assigned.
- 1-deoxy-D-xylulose 5-phosphate [extracellular space] <-> 1-deoxy-D-xylulose 5-phosphate [cytosol]. Transport of-dxyl5p ([c] to[e]), no gene assigned.
- 1-deoxy-D-xylulose 5-phosphate [periplasm] <-> 1-deoxy-D-xylulose 5-phosphate [cytosol]. Transport of-dxyl5p ([c] to[p]), no gene assigned.
- L erythro 4 Hydroxyglutamate C5H8NO5 [extracellular space] <-> L erythro 4 Hydroxyglutamate C5H8NO5 [cytosol]. Transport of-e4hglu ([c] to[e]), no gene assigned.
- L erythro 4 Hydroxyglutamate C5H8NO5 [periplasm] <-> L erythro 4 Hydroxyglutamate C5H8NO5 [cytosol]. Transport of-e4hglu ([c] to[p]), no gene assigned.
- e4p [extracellular space] <-> e4p [cytosol]. Transport of-e4p ([c] to[e]), no gene assigned.
- e4p [periplasm] <-> e4p [cytosol]. Transport of-e4p ([c] to[p]), no gene assigned.
- eandrstrn [extracellular space] <-> eandrstrn [cytosol]. Transport of-eandrstrn ([c] to[e]), no gene assigned.
- eandrstrn [periplasm] <-> eandrstrn [cytosol]. Transport of-eandrstrn ([c] to[p]), no gene assigned.
- (enterobacterial common antigen)x2 undecaprenyl-diphosphate [extracellular space] <-> (enterobacterial common antigen)x2 undecaprenyl-diphosphate [cytosol]. Transport of-eca2und ([c] to[e]), no gene assigned.
- (enterobacterial common antigen)x2 undecaprenyl-diphosphate [periplasm] <-> (enterobacterial common antigen)x2 undecaprenyl-diphosphate [cytosol]. Transport of-eca2und ([c] to[p]), no gene assigned.
- (enterobacterial common antigen)x3 undecaprenyl-diphosphate [extracellular space] <-> (enterobacterial common antigen)x3 undecaprenyl-diphosphate [cytosol]. Transport of-eca3und ([c] to[e]), no gene assigned.
- (enterobacterial common antigen)x3 undecaprenyl-diphosphate [periplasm] <-> (enterobacterial common antigen)x3 undecaprenyl-diphosphate [cytosol]. Transport of-eca3und ([c] to[p]), no gene assigned.
- (enterobacterial common antigen)x4 core oligosaccharide lipid A [extracellular space] <-> (enterobacterial common antigen)x4 core oligosaccharide lipid A [cytosol]. Transport of-eca4colipa ([c] to[e]), no gene assigned.
- (enterobacterial common antigen)x4 core oligosaccharide lipid A [periplasm] <-> (enterobacterial common antigen)x4 core oligosaccharide lipid A [cytosol]. Transport of-eca4colipa ([c] to[p]), no gene assigned.
- (enterobacterial common antigen)x4 undecaprenyl-diphosphate [extracellular space] <-> (enterobacterial common antigen)x4 undecaprenyl-diphosphate [cytosol]. Transport of-eca4und ([c] to[e]), no gene assigned.
- (enterobacterial common antigen)x4 undecaprenyl-diphosphate [periplasm] <-> (enterobacterial common antigen)x4 undecaprenyl-diphosphate [cytosol]. Transport of-eca4und ([c] to[p]), no gene assigned.
- Ecgon r [extracellular space] <-> Ecgon r [cytosol]. Transport of-ecgon ([c] to[e]), no gene assigned.
- Ecgon r [periplasm] <-> Ecgon r [cytosol]. Transport of-ecgon ([c] to[p]), no gene assigned.
- D-erythro-1-(Imidazol-4-yl)glycerol 3-phosphate [extracellular space] <-> D-erythro-1-(Imidazol-4-yl)glycerol 3-phosphate [cytosol]. Transport of-eig3p ([c] to[e]), no gene assigned.
- D-erythro-1-(Imidazol-4-yl)glycerol 3-phosphate [periplasm] <-> D-erythro-1-(Imidazol-4-yl)glycerol 3-phosphate [cytosol]. Transport of-eig3p ([c] to[p]), no gene assigned.
- Phosphoethanolamine KDO(2)-lipid (A) [extracellular space] <-> Phosphoethanolamine KDO(2)-lipid (A) [cytosol]. Transport of-enlipa ([c] to[e]), no gene assigned.
- Phosphoethanolamine KDO(2)-lipid (A) [periplasm] <-> Phosphoethanolamine KDO(2)-lipid (A) [cytosol]. Transport of-enlipa ([c] to[p]), no gene assigned.
- Enterochelin [extracellular space] <-> Enterochelin [cytosol]. Transport of-enter ([c] to[e]), no gene assigned.
- Enterochelin [periplasm] <-> Enterochelin [cytosol]. Transport of-enter ([c] to[p]), no gene assigned.
- Estradiol c [extracellular space] <-> Estradiol c [cytosol]. Transport of-estradiol ([c] to[e]), no gene assigned.
- Estradiol c [periplasm] <-> Estradiol c [cytosol]. Transport of-estradiol ([c] to[p]), no gene assigned.
- 17beta-estradiol 3-glucosiduronic acid [extracellular space] <-> 17beta-estradiol 3-glucosiduronic acid [cytosol]. Transport of-estradiolglc ([c] to[e]), no gene assigned.
- 17beta-estradiol 3-glucosiduronic acid [periplasm] <-> 17beta-estradiol 3-glucosiduronic acid [cytosol]. Transport of-estradiolglc ([c] to[p]), no gene assigned.
- Estriol c [extracellular space] <-> Estriol c [cytosol]. Transport of-estriol ([c] to[e]), no gene assigned.
- Estriol c [periplasm] <-> Estriol c [cytosol]. Transport of-estriol ([c] to[p]), no gene assigned.
- 16-Glucuronide-estriol [extracellular space] <-> 16-Glucuronide-estriol [cytosol]. Transport of-estriolglc ([c] to[e]), no gene assigned.
- 16-Glucuronide-estriol [periplasm] <-> 16-Glucuronide-estriol [cytosol]. Transport of-estriolglc ([c] to[p]), no gene assigned.
- Estrone cytosol [extracellular space] <-> Estrone cytosol [cytosol]. Transport of-estrone ([c] to[e]), no gene assigned.
- Estrone cytosol [periplasm] <-> Estrone cytosol [cytosol]. Transport of-estrone ([c] to[p]), no gene assigned.
- Estrone 3-glucosiduronic acid [extracellular space] <-> Estrone 3-glucosiduronic acid [cytosol]. Transport of-estroneglc ([c] to[e]), no gene assigned.
- Estrone 3-glucosiduronic acid [periplasm] <-> Estrone 3-glucosiduronic acid [cytosol]. Transport of-estroneglc ([c] to[p]), no gene assigned.
- etha [extracellular space] <-> etha [cytosol]. Transport of-etha ([c] to[e]), no gene assigned.
- etha [periplasm] <-> etha [cytosol]. Transport of-etha ([c] to[p]), no gene assigned.
- Ethanesulfonate [extracellular space] <-> Ethanesulfonate [cytosol]. Transport of-ethso3 ([c] to[e]), no gene assigned.
- Ethanesulfonate [periplasm] <-> Ethanesulfonate [cytosol]. Transport of-ethso3 ([c] to[p]), no gene assigned.
- etoh [extracellular space] <-> etoh [cytosol]. Transport of-etoh ([c] to[e]), no gene assigned.
- etoh [periplasm] <-> etoh [cytosol]. Transport of-etoh ([c] to[p]), no gene assigned.
- f1p [extracellular space] <-> f1p [cytosol]. Transport of-f1p ([c] to[e]), no gene assigned.
- Formyl-5-hydroxykynurenamine [extracellular space] <-> Formyl-5-hydroxykynurenamine [cytosol]. Transport of-f5hoxkyn ([c] to[e]), no gene assigned.
- Formyl-5-hydroxykynurenamine [periplasm] <-> Formyl-5-hydroxykynurenamine [cytosol]. Transport of-f5hoxkyn ([c] to[p]), no gene assigned.
- f6p [extracellular space] <-> f6p [cytosol]. Transport of-f6p ([c] to[e]), no gene assigned.
- f6p [periplasm] <-> f6p [cytosol]. Transport of-f6p ([c] to[p]), no gene assigned.
- FAD [extracellular space] <-> FAD [cytosol]. Transport of-fad ([c] to[e]), no gene assigned.
- FAD [periplasm] <-> FAD [cytosol]. Transport of-fad ([c] to[p]), no gene assigned.
- FADH2 [extracellular space] <-> FADH2 [cytosol]. Transport of-fadh2 ([c] to[e]), no gene assigned.
- FADH2 [periplasm] <-> FADH2 [cytosol]. Transport of-fadh2 ([c] to[p]), no gene assigned.
- fald [extracellular space] <-> fald [cytosol]. Transport of-fald ([c] to[e]), no gene assigned.
- fald [periplasm] <-> fald [cytosol]. Transport of-fald ([c] to[p]), no gene assigned.
- fc1p [extracellular space] <-> fc1p [cytosol]. Transport of-fc1p ([c] to[e]), no gene assigned.
- fc1p [periplasm] <-> fc1p [cytosol]. Transport of-fc1p ([c] to[p]), no gene assigned.
- fcl-L [extracellular space] <-> fcl-L [cytosol]. Transport of-fcl-L ([c] to[e]), no gene assigned.
- fdp [extracellular space] <-> fdp [cytosol]. Transport of-fdp ([c] to[e]), no gene assigned.
- fdp [periplasm] <-> fdp [cytosol]. Transport of-fdp ([c] to[p]), no gene assigned.
- fe2 [extracellular space] <-> fe2 [cytosol]. Transport of-fe2 ([c] to[e]), no gene assigned.
- fe2 [periplasm] <-> fe2 [cytosol]. Transport of-fe2 ([c] to[p]), no gene assigned.
- fe3 [extracellular space] <-> fe3 [cytosol]. Transport of-fe3 ([c] to[e]), no gene assigned.
- fe3 [periplasm] <-> fe3 [cytosol]. Transport of-fe3 ([c] to[p]), no gene assigned.
- Fe(III)dicitrate [extracellular space] <-> Fe(III)dicitrate [cytosol]. Transport of-fe3dcit ([c] to[e]), no gene assigned.
- Fe(III)dicitrate [periplasm] <-> Fe(III)dicitrate [cytosol]. Transport of-fe3dcit ([c] to[p]), no gene assigned.
- Ferric 2,3-dihydroxybenzoylserine [extracellular space] <-> Ferric 2,3-dihydroxybenzoylserine [cytosol]. Transport of-fe3dhbzs ([c] to[e]), no gene assigned.
- Ferric 2,3-dihydroxybenzoylserine [periplasm] <-> Ferric 2,3-dihydroxybenzoylserine [cytosol]. Transport of-fe3dhbzs ([c] to[p]), no gene assigned.
- Fe(III)hydroxamate [extracellular space] <-> Fe(III)hydroxamate [cytosol]. Transport of-fe3hox ([c] to[e]), no gene assigned.
- Fe(III)hydroxamate [periplasm] <-> Fe(III)hydroxamate [cytosol]. Transport of-fe3hox ([c] to[p]), no gene assigned.
- fe3hox-un [extracellular space] <-> fe3hox-un [cytosol]. Transport of-fe3hox-un ([c] to[e]), no gene assigned.
- fe3hox-un [periplasm] <-> fe3hox-un [cytosol]. Transport of-fe3hox-un ([c] to[p]), no gene assigned.
- Ferrichrome [extracellular space] <-> Ferrichrome [cytosol]. Transport of-fecrm ([c] to[e]), no gene assigned.
- Ferrichrome [periplasm] <-> Ferrichrome [cytosol]. Transport of-fecrm ([c] to[p]), no gene assigned.
- fecrm-un [extracellular space] <-> fecrm-un [cytosol]. Transport of-fecrm-un ([c] to[e]), no gene assigned.
- fecrm-un [periplasm] <-> fecrm-un [cytosol]. Transport of-fecrm-un ([c] to[p]), no gene assigned.
- Fe-enterobactin [extracellular space] <-> Fe-enterobactin [cytosol]. Transport of-feenter ([c] to[e]), no gene assigned.
- Fe-enterobactin [periplasm] <-> Fe-enterobactin [cytosol]. Transport of-feenter ([c] to[p]), no gene assigned.
- Generic ferrioxamine-Fe-III [extracellular space] <-> Generic ferrioxamine-Fe-III [cytosol]. Transport of-feoxam ([c] to[e]), no gene assigned.
- Generic ferrioxamine-Fe-III [periplasm] <-> Generic ferrioxamine-Fe-III [cytosol]. Transport of-feoxam ([c] to[p]), no gene assigned.
- feoxam-un [extracellular space] <-> feoxam-un [cytosol]. Transport of-feoxam-un ([c] to[e]), no gene assigned.
- feoxam-un [periplasm] <-> feoxam-un [cytosol]. Transport of-feoxam-un ([c] to[p]), no gene assigned.
- fgam [extracellular space] <-> fgam [cytosol]. Transport of-fgam ([c] to[e]), no gene assigned.
- fgam [periplasm] <-> fgam [cytosol]. Transport of-fgam ([c] to[p]), no gene assigned.
- Flavodoxin (oxidized) - obsolete [extracellular space] <-> Flavodoxin (oxidized) - obsolete [cytosol]. Transport of-fldox ([c] to[e]), no gene assigned.
- Flavodoxin (oxidized) - obsolete [periplasm] <-> Flavodoxin (oxidized) - obsolete [cytosol]. Transport of-fldox ([c] to[p]), no gene assigned.
- Flavodoxin (reduced) - obsolete [extracellular space] <-> Flavodoxin (reduced) - obsolete [cytosol]. Transport of-fldrd ([c] to[e]), no gene assigned.
- Flavodoxin (reduced) - obsolete [periplasm] <-> Flavodoxin (reduced) - obsolete [cytosol]. Transport of-fldrd ([c] to[p]), no gene assigned.
- N-Formylmethionyl-tRNA [extracellular space] <-> N-Formylmethionyl-tRNA [cytosol]. Transport of-fmettrna ([c] to[e]), no gene assigned.
- N-Formylmethionyl-tRNA [periplasm] <-> N-Formylmethionyl-tRNA [cytosol]. Transport of-fmettrna ([c] to[p]), no gene assigned.
- FMN C17H19N4O9P [extracellular space] <-> FMN C17H19N4O9P [cytosol]. Transport of-fmn ([c] to[e]), no gene assigned.
- FMN C17H19N4O9P [periplasm] <-> FMN C17H19N4O9P [cytosol]. Transport of-fmn ([c] to[p]), no gene assigned.
- Reduced FMN [extracellular space] <-> Reduced FMN [cytosol]. Transport of-fmnh2 ([c] to[e]), no gene assigned.
- Reduced FMN [periplasm] <-> Reduced FMN [cytosol]. Transport of-fmnh2 ([c] to[p]), no gene assigned.
- Formyl-N-acetyl-5-methoxykynurenamine [extracellular space] <-> Formyl-N-acetyl-5-methoxykynurenamine [cytosol]. Transport of-fna5moxam ([c] to[e]), no gene assigned.
- Formyl-N-acetyl-5-methoxykynurenamine [periplasm] <-> Formyl-N-acetyl-5-methoxykynurenamine [cytosol]. Transport of-fna5moxam ([c] to[p]), no gene assigned.
- fol [extracellular space] <-> fol [cytosol]. Transport of-fol ([c] to[e]), no gene assigned.
- fol [periplasm] <-> fol [cytosol]. Transport of-fol ([c] to[p]), no gene assigned.
- for [extracellular space] <-> for [cytosol]. Transport of-for ([c] to[e]), no gene assigned.
- for [periplasm] <-> for [cytosol]. Transport of-for ([c] to[p]), no gene assigned.
- Formyl-CoA(4-) [extracellular space] <-> Formyl-CoA(4-) [cytosol]. Transport of-forcoa ([c] to[e]), no gene assigned.
- Formyl-CoA(4-) [periplasm] <-> Formyl-CoA(4-) [cytosol]. Transport of-forcoa ([c] to[p]), no gene assigned.
- N-Formimidoyl-L-glutamate [extracellular space] <-> N-Formimidoyl-L-glutamate [cytosol]. Transport of-forglu ([c] to[e]), no gene assigned.
- N-Formimidoyl-L-glutamate [periplasm] <-> N-Formimidoyl-L-glutamate [cytosol]. Transport of-forglu ([c] to[p]), no gene assigned.
- 2-(Formamido)-N1-(5-phospho-D-ribosyl)acetamidine [extracellular space] <-> 2-(Formamido)-N1-(5-phospho-D-ribosyl)acetamidine [cytosol]. Transport of-fpram ([c] to[e]), no gene assigned.
- 2-(Formamido)-N1-(5-phospho-D-ribosyl)acetamidine [periplasm] <-> 2-(Formamido)-N1-(5-phospho-D-ribosyl)acetamidine [cytosol]. Transport of-fpram ([c] to[p]), no gene assigned.
- 5-Formamido-1-(5-phospho-D-ribosyl)imidazole-4-carboxamide [extracellular space] <-> 5-Formamido-1-(5-phospho-D-ribosyl)imidazole-4-carboxamide [cytosol]. Transport of-fprica ([c] to[e]), no gene assigned.
- 5-Formamido-1-(5-phospho-D-ribosyl)imidazole-4-carboxamide [periplasm] <-> 5-Formamido-1-(5-phospho-D-ribosyl)imidazole-4-carboxamide [cytosol]. Transport of-fprica ([c] to[p]), no gene assigned.
- frdp [extracellular space] <-> frdp [cytosol]. Transport of-frdp ([c] to[e]), no gene assigned.
- frdp [periplasm] <-> frdp [cytosol]. Transport of-frdp ([c] to[p]), no gene assigned.
- fru [extracellular space] <-> fru [cytosol]. Transport of-fru ([c] to[e]), no gene assigned.
- fru [periplasm] <-> fru [cytosol]. Transport of-fru ([c] to[p]), no gene assigned.
- Fructoselysine [extracellular space] <-> Fructoselysine [cytosol]. Transport of-frulys ([c] to[e]), no gene assigned.
- Fructoselysine [periplasm] <-> Fructoselysine [cytosol]. Transport of-frulys ([c] to[p]), no gene assigned.
- Fructoselysine Phosphate [extracellular space] <-> Fructoselysine Phosphate [cytosol]. Transport of-frulysp ([c] to[e]), no gene assigned.
- Fructoselysine Phosphate [periplasm] <-> Fructoselysine Phosphate [cytosol]. Transport of-frulysp ([c] to[p]), no gene assigned.
- D-Fructuronate [extracellular space] <-> D-Fructuronate [cytosol]. Transport of-fruur ([c] to[e]), no gene assigned.
- D-Fructuronate [periplasm] <-> D-Fructuronate [cytosol]. Transport of-fruur ([c] to[p]), no gene assigned.
- fuc-L [extracellular space] <-> fuc-L [cytosol]. Transport of-fuc-L ([c] to[e]), no gene assigned.
- fuc-L [periplasm] <-> fuc-L [cytosol]. Transport of-fuc-L ([c] to[p]), no gene assigned.
- L-Fucose 1-phosphate [extracellular space] <-> L-Fucose 1-phosphate [cytosol]. Transport of-fuc1p_L ([c] to[e]), no gene assigned.
- L-Fucose 1-phosphate [periplasm] <-> L-Fucose 1-phosphate [cytosol]. Transport of-fuc1p_L ([c] to[p]), no gene assigned.
- fum [extracellular space] <-> fum [cytosol]. Transport of-fum ([c] to[e]), no gene assigned.
- fum [periplasm] <-> fum [cytosol]. Transport of-fum ([c] to[p]), no gene assigned.
- g1p [extracellular space] <-> g1p [cytosol]. Transport of-g1p ([c] to[e]), no gene assigned.
- g1p [periplasm] <-> g1p [cytosol]. Transport of-g1p ([c] to[p]), no gene assigned.
- g3p [extracellular space] <-> g3p [cytosol]. Transport of-g3p ([c] to[e]), no gene assigned.
- g3pc [extracellular space] <-> g3pc [cytosol]. Transport of-g3pc ([c] to[e]), no gene assigned.
- g3pc [periplasm] <-> g3pc [cytosol]. Transport of-g3pc ([c] to[p]), no gene assigned.
- g3pe [extracellular space] <-> g3pe [cytosol]. Transport of-g3pe ([c] to[e]), no gene assigned.
- g3pe [periplasm] <-> g3pe [cytosol]. Transport of-g3pe ([c] to[p]), no gene assigned.
- g3pg [extracellular space] <-> g3pg [cytosol]. Transport of-g3pg ([c] to[e]), no gene assigned.
- g3pg [periplasm] <-> g3pg [cytosol]. Transport of-g3pg ([c] to[p]), no gene assigned.
- g3pi [extracellular space] <-> g3pi [cytosol]. Transport of-g3pi ([c] to[e]), no gene assigned.
- g3pi [periplasm] <-> g3pi [cytosol]. Transport of-g3pi ([c] to[p]), no gene assigned.
- g3ps [extracellular space] <-> g3ps [cytosol]. Transport of-g3ps ([c] to[e]), no gene assigned.
- g3ps [periplasm] <-> g3ps [cytosol]. Transport of-g3ps ([c] to[p]), no gene assigned.
- g6p [extracellular space] <-> g6p [cytosol]. Transport of-g6p ([c] to[e]), no gene assigned.
- g6p [periplasm] <-> g6p [cytosol]. Transport of-g6p ([c] to[p]), no gene assigned.
- Galactosyl-glucosyl-inner core oligosaccharide lipid A [extracellular space] <-> Galactosyl-glucosyl-inner core oligosaccharide lipid A [cytosol]. Transport of-gagicolipa ([c] to[e]), no gene assigned.
- gal [extracellular space] <-> gal [cytosol]. Transport of-gal ([c] to[e]), no gene assigned.
- gal [periplasm] <-> gal [cytosol]. Transport of-gal ([c] to[p]), no gene assigned.
- gal-bD [extracellular space] <-> gal-bD [cytosol]. Transport of-gal-bD ([c] to[e]), no gene assigned.
- gal-bD [periplasm] <-> gal-bD [cytosol]. Transport of-gal-bD ([c] to[p]), no gene assigned.
- Alpha-D-Galactose 1-phosphate [extracellular space] <-> Alpha-D-Galactose 1-phosphate [cytosol]. Transport of-gal1p ([c] to[e]), no gene assigned.
- Alpha-D-Galactose 1-phosphate [periplasm] <-> Alpha-D-Galactose 1-phosphate [cytosol]. Transport of-gal1p ([c] to[p]), no gene assigned.
- galct-D [extracellular space] <-> galct-D [cytosol]. Transport of-galct-D ([c] to[e]), no gene assigned.
- galct-D [periplasm] <-> galct-D [cytosol]. Transport of-galct-D ([c] to[p]), no gene assigned.
- galctn-D [extracellular space] <-> galctn-D [cytosol]. Transport of-galctn-D ([c] to[e]), no gene assigned.
- galctn-D [periplasm] <-> galctn-D [cytosol]. Transport of-galctn-D ([c] to[p]), no gene assigned.
- galctn-L [extracellular space] <-> galctn-L [cytosol]. Transport of-galctn-L ([c] to[e]), no gene assigned.
- galctn-L [periplasm] <-> galctn-L [cytosol]. Transport of-galctn-L ([c] to[p]), no gene assigned.
- galt [extracellular space] <-> galt [cytosol]. Transport of-galt ([c] to[e]), no gene assigned.
- galt [periplasm] <-> galt [cytosol]. Transport of-galt ([c] to[p]), no gene assigned.
- Galactitol 1-phosphate [extracellular space] <-> Galactitol 1-phosphate [cytosol]. Transport of-galt1p ([c] to[e]), no gene assigned.
- Galactitol 1-phosphate [periplasm] <-> Galactitol 1-phosphate [cytosol]. Transport of-galt1p ([c] to[p]), no gene assigned.
- D-Galacturonate [extracellular space] <-> D-Galacturonate [cytosol]. Transport of-galur ([c] to[e]), no gene assigned.
- D-Galacturonate [periplasm] <-> D-Galacturonate [cytosol]. Transport of-galur ([c] to[p]), no gene assigned.
- gam [extracellular space] <-> gam [cytosol]. Transport of-gam ([c] to[e]), no gene assigned.
- gam [periplasm] <-> gam [cytosol]. Transport of-gam ([c] to[p]), no gene assigned.
- D-Glucosamine 1-phosphate [extracellular space] <-> D-Glucosamine 1-phosphate [cytosol]. Transport of-gam1p ([c] to[e]), no gene assigned.
- D-Glucosamine 1-phosphate [periplasm] <-> D-Glucosamine 1-phosphate [cytosol]. Transport of-gam1p ([c] to[p]), no gene assigned.
- D-Glucosamine 6-phosphate [extracellular space] <-> D-Glucosamine 6-phosphate [cytosol]. Transport of-gam6p ([c] to[e]), no gene assigned.
- D-Glucosamine 6-phosphate [periplasm] <-> D-Glucosamine 6-phosphate [cytosol]. Transport of-gam6p ([c] to[p]), no gene assigned.
- gar [extracellular space] <-> gar [cytosol]. Transport of-gar ([c] to[e]), no gene assigned.
- gar [periplasm] <-> gar [cytosol]. Transport of-gar ([c] to[p]), no gene assigned.
- Gamma-butyrobetaine [extracellular space] <-> Gamma-butyrobetaine [cytosol]. Transport of-gbbtn ([c] to[e]), no gene assigned.
- Gamma-butyrobetaine [periplasm] <-> Gamma-butyrobetaine [cytosol]. Transport of-gbbtn ([c] to[p]), no gene assigned.
- crn [periplasm] + Gamma-butyrobetaine [cytosol] -> crn [cytosol] + Gamma-butyrobetaine [periplasm]. CFAS180E, no gene assigned.
- Glycolaldehyde [extracellular space] <-> Glycolaldehyde [cytosol]. Transport of-gcald ([c] to[e]), no gene assigned.
- Glycolaldehyde [periplasm] <-> Glycolaldehyde [cytosol]. Transport of-gcald ([c] to[p]), no gene assigned.
- GDP C10H12N5O11P2 [extracellular space] <-> GDP C10H12N5O11P2 [cytosol]. Transport of-gdp ([c] to[e]), no gene assigned.
- GDP C10H12N5O11P2 [periplasm] <-> GDP C10H12N5O11P2 [cytosol]. Transport of-gdp ([c] to[p]), no gene assigned.
- GDP-4-dehydro-6-deoxy-D-mannose [extracellular space] <-> GDP-4-dehydro-6-deoxy-D-mannose [cytosol]. Transport of-gdpddman ([c] to[e]), no gene assigned.
- GDP-4-dehydro-6-deoxy-D-mannose [periplasm] <-> GDP-4-dehydro-6-deoxy-D-mannose [cytosol]. Transport of-gdpddman ([c] to[p]), no gene assigned.
- GDP-L-fucose [extracellular space] <-> GDP-L-fucose [cytosol]. Transport of-gdpfuc ([c] to[e]), no gene assigned.
- GDP-L-fucose [periplasm] <-> GDP-L-fucose [cytosol]. Transport of-gdpfuc ([c] to[p]), no gene assigned.
- GDP-D-mannose [extracellular space] <-> GDP-D-mannose [cytosol]. Transport of-gdpmann ([c] to[e]), no gene assigned.
- GDP-D-mannose [periplasm] <-> GDP-D-mannose [cytosol]. Transport of-gdpmann ([c] to[p]), no gene assigned.
- Guanosine 3'-diphosphate 5'-triphosphate [extracellular space] <-> Guanosine 3'-diphosphate 5'-triphosphate [cytosol]. Transport of-gdptp ([c] to[e]), no gene assigned.
- Guanosine 3'-diphosphate 5'-triphosphate [periplasm] <-> Guanosine 3'-diphosphate 5'-triphosphate [cytosol]. Transport of-gdptp ([c] to[p]), no gene assigned.
- Gamma-glutamyl-gamma aminobutyric acid [extracellular space] <-> Gamma-glutamyl-gamma aminobutyric acid [cytosol]. Transport of-gg4abut ([c] to[e]), no gene assigned.
- Gamma-glutamyl-gamma aminobutyric acid [periplasm] <-> Gamma-glutamyl-gamma aminobutyric acid [cytosol]. Transport of-gg4abut ([c] to[p]), no gene assigned.
- Glucosyl-galactosyl-glucosyl-inner core oligosaccharide lipid A [extracellular space] <-> Glucosyl-galactosyl-glucosyl-inner core oligosaccharide lipid A [cytosol]. Transport of-ggagicolipa ([c] to[e]), no gene assigned.
- Gamma-glutamyl-gamma-butyraldehyde [extracellular space] <-> Gamma-glutamyl-gamma-butyraldehyde [cytosol]. Transport of-ggbutal ([c] to[e]), no gene assigned.
- Gamma-glutamyl-gamma-butyraldehyde [periplasm] <-> Gamma-glutamyl-gamma-butyraldehyde [cytosol]. Transport of-ggbutal ([c] to[p]), no gene assigned.
- Glucosyl-glucosyl-galactosyl-glucosyl-inner core oligosaccharide lipid A [extracellular space] <-> Glucosyl-glucosyl-galactosyl-glucosyl-inner core oligosaccharide lipid A [cytosol]. Transport of-gggagicolipa ([c] to[e]), no gene assigned.
- Gamma-glutamyl-putrescine [extracellular space] <-> Gamma-glutamyl-putrescine [cytosol]. Transport of-ggptrc ([c] to[e]), no gene assigned.
- Gamma-glutamyl-putrescine [periplasm] <-> Gamma-glutamyl-putrescine [cytosol]. Transport of-ggptrc ([c] to[p]), no gene assigned.
- ghb [extracellular space] <-> ghb [cytosol]. Transport of-ghb ([c] to[e]), no gene assigned.
- ghb [periplasm] <-> ghb [cytosol]. Transport of-ghb ([c] to[p]), no gene assigned.
- Glucosyl-inner core oligosaccharide lipid A [extracellular space] <-> Glucosyl-inner core oligosaccharide lipid A [cytosol]. Transport of-gicolipa ([c] to[e]), no gene assigned.
- glac [extracellular space] <-> glac [cytosol]. Transport of-glac ([c] to[e]), no gene assigned.
- glac [periplasm] <-> glac [cytosol]. Transport of-glac ([c] to[p]), no gene assigned.
- glc-D [extracellular space] <-> glc-D [cytosol]. Transport of-glc-D ([c] to[e]), no gene assigned.
- glc-D [periplasm] <-> glc-D [cytosol]. Transport of-glc-D ([c] to[p]), no gene assigned.
- glcn [extracellular space] <-> glcn [cytosol]. Transport of-glcn ([c] to[e]), no gene assigned.
- glcn [periplasm] <-> glcn [cytosol]. Transport of-glcn ([c] to[p]), no gene assigned.
- glcr [extracellular space] <-> glcr [cytosol]. Transport of-glcr ([c] to[e]), no gene assigned.
- glcr [periplasm] <-> glcr [cytosol]. Transport of-glcr ([c] to[p]), no gene assigned.
- D-Glucuronate [extracellular space] <-> D-Glucuronate [cytosol]. Transport of-glcur ([c] to[e]), no gene assigned.
- D-Glucuronate [periplasm] <-> D-Glucuronate [cytosol]. Transport of-glcur ([c] to[p]), no gene assigned.
- D-Glucuronate 1-phosphate [extracellular space] <-> D-Glucuronate 1-phosphate [cytosol]. Transport of-glcur1p ([c] to[e]), no gene assigned.
- D-Glucuronate 1-phosphate [periplasm] <-> D-Glucuronate 1-phosphate [cytosol]. Transport of-glcur1p ([c] to[p]), no gene assigned.
- gln-L [extracellular space] <-> gln-L [cytosol]. Transport of-gln-L ([c] to[e]), no gene assigned.
- gln-L [periplasm] <-> gln-L [cytosol]. Transport of-gln-L ([c] to[p]), no gene assigned.
- L-Glutaminyl-tRNA(Gln) [extracellular space] <-> L-Glutaminyl-tRNA(Gln) [cytosol]. Transport of-glntrna ([c] to[e]), no gene assigned.
- L-Glutaminyl-tRNA(Gln) [periplasm] <-> L-Glutaminyl-tRNA(Gln) [cytosol]. Transport of-glntrna ([c] to[p]), no gene assigned.
- glu-D [extracellular space] <-> glu-D [cytosol]. Transport of-glu-D ([c] to[e]), no gene assigned.
- glu-D [periplasm] <-> glu-D [cytosol]. Transport of-glu-D ([c] to[p]), no gene assigned.
- glu-L [extracellular space] <-> glu-L [cytosol]. Transport of-glu-L ([c] to[e]), no gene assigned.
- glu-L [periplasm] <-> glu-L [cytosol]. Transport of-glu-L ([c] to[p]), no gene assigned.
- L-Glutamate 1-semialdehyde [extracellular space] <-> L-Glutamate 1-semialdehyde [cytosol]. Transport of-glu1sa ([c] to[e]), no gene assigned.
- L-Glutamate 1-semialdehyde [periplasm] <-> L-Glutamate 1-semialdehyde [cytosol]. Transport of-glu1sa ([c] to[p]), no gene assigned.
- L-Glutamate 5-phosphate [extracellular space] <-> L-Glutamate 5-phosphate [cytosol]. Transport of-glu5p ([c] to[e]), no gene assigned.
- L-Glutamate 5-phosphate [periplasm] <-> L-Glutamate 5-phosphate [cytosol]. Transport of-glu5p ([c] to[p]), no gene assigned.
- L-Glutamate 5-semialdehyde [extracellular space] <-> L-Glutamate 5-semialdehyde [cytosol]. Transport of-glu5sa ([c] to[e]), no gene assigned.
- L-Glutamate 5-semialdehyde [periplasm] <-> L-Glutamate 5-semialdehyde [cytosol]. Transport of-glu5sa ([c] to[p]), no gene assigned.